alpha-Linolenic acid metabolism in Mycobacterium parascrofulaceum ATCC BAA-614
Subsystem of 525368.3 (emmamglass/ProbioticsAndWomensHealth), a genome-scale metabolic model of Mycobacterium parascrofulaceum ATCC BAA-614. It holds 7 reactions and 11 genes.
The model file names no subsystems; reactions are grouped by the subsystem or pathway that their identifiers have in BiGG, VMH, KEGG or MetaCyc, so a group may be only a fragment of its pathway.
The model names genes by KEGG entries, such as cdo:CDOO_09020. These are probably homologs, not this organism's own genes.

1. rxn07686 (rxn07686_c), EC 1.3.3.6
   OPC4-CoA + FAD ⇌ trans-2-Enoyl-OPC4-CoA + FADH2  (cytosol)
   Genes: cdo:CDOO_09020 or mav:MAV_2078

2. rxn07678 (rxn07678_c), EC 1.3.3.6
   OPC8-CoA + FAD ⇌ trans-2-Enoyl-OPC8-CoA + FADH2  (cytosol)
   Genes: cdo:CDOO_09020 or mav:MAV_2078

3. rxn07682 (rxn07682_c), EC 1.3.3.6
   OPC6-CoA + FAD ⇌ trans-2-Enoyl-OPC6-CoA + FADH2  (cytosol)
   Genes: cdo:CDOO_09020 or mav:MAV_2078

4. rxn07689 (rxn07689_c), EC 2.3.1.16
   (+)-7-Isojasmonic acid CoA + Acetyl-CoA ⇌ 3-Oxo-OPC4-CoA + CoA  (cytosol)
   Genes: mpa:MAP_2060c or mia:OCU_11800 or mit:OCO_07240 or mav:MAV_3681 or mcb:Mycch_5590 or mav:MAV_4185 or mshg:MSG_04280 or tsv:DSM104635_03035

5. rxn07681 (rxn07681_c), EC 2.3.1.16
   OPC6-CoA + Acetyl-CoA ⇌ 3-Oxo-OPC8-CoA + CoA  (cytosol)
   Genes: mpa:MAP_2060c or mia:OCU_11800 or mit:OCO_07240 or mav:MAV_3681 or mcb:Mycch_5590 or mav:MAV_4185 or mshg:MSG_04280 or tsv:DSM104635_03035

6. rxn07685 (rxn07685_c), EC 2.3.1.16
   OPC4-CoA + Acetyl-CoA ⇌ 3-Oxo-OPC6-CoA + CoA  (cytosol)
   Genes: mpa:MAP_2060c or mia:OCU_11800 or mit:OCO_07240 or mav:MAV_3681 or mcb:Mycch_5590 or mav:MAV_4185 or mshg:MSG_04280 or tsv:DSM104635_03035

7. S-adenosyl-L-methionine:jasmonate O-methyltransferase (rxn04012_c), EC 2.1.1.141
   Jasmonate + S-Adenosyl-L-methionine ⇌ Methyl jasmonate + S-Adenosyl-homocysteine  (cytosol)
   Genes: syg:sync_1445

Genes: cdo:CDOO_09020, mav:MAV_2078, mpa:MAP_2060c, mia:OCU_11800, mit:OCO_07240, mav:MAV_3681, mcb:Mycch_5590, mav:MAV_4185, mshg:MSG_04280, tsv:DSM104635_03035, syg:sync_1445